One subsystem of Path2Models BMID000000142460, a genome-scale metabolic model of Mycobacterium canettii CIPT 140060008: 12 reactions and 12 genes.
The model assigns no subsystems; reactions are grouped by the KEGG pathway of their KEGG reaction, so a group may be only a fragment of its pathway. Arrows are two-way because the pipeline did not curate directions.

1. O3-acetyl-L-serine:hydrogen-sulfide 2-amino-2-carboxyethyltransferase, EC 2.5.1.47, 2.5.1.49, 2.5.1.65, 4.2.99.8
   acetate + L-cysteine zwitterion ⇌ O-acetyl-L-serine zwitterion + hydrogen sulfide  (intracellular)
   Genes: BN44_10929 or BN44_11502 or BN44_120081 or BN44_50296

2. acetyl-CoA:L-serine O-acetyltransferase, EC 2.3.1.30
   CoA + O-acetyl-L-serine zwitterion ⇌ acetyl-CoA(4-) + L-serine  (intracellular)
   Genes: BN44_50297

3. O4-succinyl-L-homoserine:hydrogen sulfide S-(3-amino-3-carboxypropyl)transferase, EC 2.5.1.-, 2.5.1.48, 4.2.99.9
   O-succinyl-L-homoserinate(1-) + hydrogen sulfide ⇌ homocysteine zwitterion + succinate(2-)  (intracellular)
   Genes: BN44_10433

4. Taurine, 2-oxoglutarate:O2 oxidoreductase (sulfite-forming), EC 1.14.11.17
   CO(2) + ammonioacetaldehyde + succinate(2-) + HSO(3)(-) ⇌ 2-oxoglutarate + taurine + dioxygen  (intracellular)
   Genes: BN44_80065

5. Sulfite:oxygen oxidoreductase, EC 1.8.3.1
   H2O + dioxygen + HSO(3)(-) ⇌ H(+) + hydrogen peroxide + sulfate  (intracellular)
   Genes: BN44_40006

6. ATP:sulfate adenylyltransferase, EC 2.7.7.4
   H(+) + ATP + sulfate ⇌ diphosphate(3-) + adenosine 5'-phosphosulfate  (intracellular)
   Genes: BN44_11437 or BN44_11438

7. ATP:adenylylsulfate 3'-phosphotransferase, EC 2.7.1.25
   H(+) + 3'-phosphoadenosine-5'-phosphosulfate + ADP ⇌ adenosine 5'-phosphosulfate + ATP  (intracellular)
   Genes: BN44_11438 or BN44_50060

8. 3'-Phospho-5'-adenylyl sulfate 3'-phosphohydrolase, EC 3.1.3.7
   H2O + 3'-phosphoadenosine-5'-phosphosulfate ⇌ adenosine 5'-phosphosulfate + phosphate  (intracellular)
   Genes: BN44_50060 or BN44_11438

9. ADP:sulfate adenylyltransferase, EC 2.7.7.5
   H(+) + sulfate + ADP ⇌ adenosine 5'-phosphosulfate + phosphate  (intracellular)
   Genes: BN44_11437 or BN44_11438

10. Adenylylsulfate sulfohydrolase, EC 3.6.2.1
   H2O + adenosine 5'-phosphosulfate ⇌ 2 H(+) + AMP + sulfate  (intracellular)
   Genes: BN44_11437 or BN44_11438

11. Sulfite:ferricytochrome-c oxidoreductase, EC 1.8.2.1
   H2O + 2 ferricytochrome c + HSO(3)(-) ⇌ 2 H(+) + 2 ferrocytochrome c + sulfate  (intracellular)
   Genes: BN44_40006

12. adenosine 3',5'-bisphosphate,sulfite:oxidized-thioredoxin oxidoreductase (3'-phosphoadenosine-5'-phosphosulfate -forming), EC 1.8.4.8
   H(+) + thioredoxin disulfide + adenosine 3',5'-bisphosphate + HSO(3)(-) ⇌ thioredoxin + 3'-phosphoadenosine-5'-phosphosulfate  (intracellular)
   Genes: BN44_50362

Genes: BN44_11437, BN44_11438, BN44_50060, BN44_10433, BN44_10929, BN44_11502, BN44_120081, BN44_50296, BN44_50297, BN44_80065, BN44_50362, BN44_40006

Subsystem: Sulfur metabolism